L-valine degradation I in an organism or community that the file does not name
Subsystem of esiliculosus (AuReMe/aureme_docker), a genome-scale metabolic model of an organism or community that the file does not name. It holds 7 reactions and 9 genes.
The model file names no subsystems; reactions are grouped by the subsystem or pathway that their identifiers have in BiGG, VMH, KEGG or MetaCyc, so a group may be only a fragment of its pathway.

1. L-3-Amino-isobutanoate:2-oxoglutarate aminotransferase
   (S)-3-amino-2-methylpropanoate + 2-oxoglutarate ⇌ L-glutamate + (S)-methylmalonate-semialdehyde  (cytosol)

2. RXN-11213
   NAD+ + H2O + CoA + (S)-methylmalonate-semialdehyde → hydrogen carbonate + NADH + propanoyl-CoA + H+  (cytosol)
   Genes: Ec-06_003440 or Ec-10_003810

3. 3-Methyl-2-oxobutanoate:NAD+ oxidoreductase
   CoA + NAD+ + 3-methyl-2-oxobutanoate → isobutanoyl-CoA + CO2 + NADH  (cytosol)
   Genes: Ec-06_009010

4. isobutyryl-CoA dehydrogenase
   isobutanoyl-CoA + H+ + FAD → FADH2 + methylacrylyl-CoA  (cytosol)

5. Methylacrylyl-CoA hydratase
   (S)-3-hydroxy-isobutanoyl-CoA ⇌ methylacrylyl-CoA + H2O  (cytosol)
   Genes: Ec-16_001250 or Ec-06_001380 or Ec-14_006530 or Ec-16_003560 or Ec-17_000320

6. 3-hydroxyisobutyryl-CoA hydrolase
   H2O + (S)-3-hydroxy-isobutanoyl-CoA → CoA + H+ + (S)-3-hydroxy-isobutanoate  (cytosol)

7. 3-HYDROXYISOBUTYRATE-DEHYDROGENASE-RXN
   (S)-3-hydroxy-isobutanoate + NAD+ → NADH + H+ + (S)-methylmalonate-semialdehyde  (cytosol)
   Genes: Ec-11_000140

Genes: Ec-06_003440, Ec-10_003810, Ec-06_009010, Ec-11_000140, Ec-16_001250, Ec-06_001380, Ec-14_006530, Ec-16_003560, Ec-17_000320